Reactions with no subsystem in an organism or community that the file does not name (part 1 of 2)
Subsystem of Oxford Tomato Core Model (ljs1002/Shameer-et-al-Productivity-potential-of-CAM), a genome-scale metabolic model of an organism or community that the file does not name. It holds 343 reactions and 119 genes.

reaction | equation | compartment | EC | gene rule | PMID
Ca_tx | X_Ca [pool] <-> CAII [extracellular] | several | - | - | -
Ca_ec | H+ [extracellular] + CAII [extracellular] -> H+ [cytoplasm] + CAII [cytoplasm] | several | - | - | -
CA2_rev_vc | CAII [cytoplasm] + 3 H+ [vacuole] -> 3 H+ [cytoplasm] + CAII [vacuole] | several | - | - | -
Ca_biomass | CAII [vacuole] -> Ca [biomass] | several | - | - | -
Biomass_tx | 0.0787758 pHIS [biomass] + 0.164931 pILE [biomass] + 0.206566 pTHR [biomass] + 0.248709 pARG [biomass] + 0.244231 pASN [biomass] + 1.8 K [biomass] + 0.29439 pGLU [biomass] + 0.237379 pPHE [biomass] + 0.29439 pGLN [biomass] + 0.165404 pTYR [biomass] + 0.108684 pMET [biomass] + 0.244231 pASP [biomass] + 0.312042 pVAL [biomass] + 0.256442 pLYS [biomass] + 0.364526 pSER [biomass] + 0.206566 pGLY [biomass] + 0.45611 pALA [biomass] + 0.359404 pLEU [biomass] + 0.88 Ca [biomass] + 0.58 Mg [biomass] -> X_Biomass [pool] | several | - | - | -
H2O_xc | H2O [peroxisome] <-> H2O [cytoplasm] | several | - | - | -
O2_tx | X_O2 [pool] <-> OXYGEN-MOLECULE [extracellular] | several | - | - | -
O2_ec | OXYGEN-MOLECULE [extracellular] <-> OXYGEN-MOLECULE [cytoplasm] | several | - | - | -
RXN0_1483_c: RXN0-1483:Ferroxidase | 4 H+ + OXYGEN-MOLECULE + 4 FeII -> 2 H2O + 4 FeIII | cytoplasm | 1.16.3.1 | (SOLYC09G014240.2) or (SOLYC06G048860.1) or (SOLYC05G052390.2) or (SOLYC05G052340.2) or (SOLYC06G082240.2) or (SOLYC05G052470.2) or (SOLYC05G052400.2) or (SOLYC02G085110.2) or (SOLYC12G056820.1) or (SOLYC06G050980.2) or (SOLYC04G072280.2) or (SOLYC10G085090.1) or (SOLYC07G049460.2) or (SOLYC05G050540.2) or (SOLYC06G050530.2) or (SOLYC07G053150.2) or (SOLYC09G011960.1) or (SOLYC02G085120.2) or (SOLYC06G082250.1) or (SOLYC06G076330.2) | -
O2_xc | OXYGEN-MOLECULE [peroxisome] <-> OXYGEN-MOLECULE [cytoplasm] | several | - | - | -
RXN_12541_c | 2 FeII + 2 OXYGEN-MOLECULE -> 2 FeIII + 2 SUPER-OXIDE | cytoplasm | - | - | -
RXN_10745_NAD_c | H+ + NADH + OXYGEN-MOLECULE -> HYDROGEN-PEROXIDE + NAD | cytoplasm | - | - | -
NADPHoxc_tx | NADPH + 0.5 OXYGEN-MOLECULE + H+ -> NADP + H2O | cytoplasm | - | - | -
O2_mc | OXYGEN-MOLECULE [mitochondrion] <-> OXYGEN-MOLECULE [cytoplasm] | several | - | - | -
O2_pc | OXYGEN-MOLECULE [plastid] <-> OXYGEN-MOLECULE [cytoplasm] | several | - | - | -
RXN_9653_p: RXN-9653:3-oxoacyl-[acyl-carrier protein] synthase | Dodecanoyl_ACPs + MALONYL-COA + H+ -> 3 oxo myristoyl ACPs + CO-A + CARBON-DIOXIDE | plastid | 2.3.1.41 | (SOLYC08G016170.2) or (SOLYC03G122100.1) or (SOLYC07G049570.2) or (SOLYC08G082620.2) or (SOLYC03G122120.2) or (SOLYC02G070790.2) or (SOLYC12G009260.1) | -
CO2_pc | CARBON-DIOXIDE [plastid] <-> CARBON-DIOXIDE [cytoplasm] | several | - | - | -
CO2_ec | CARBON-DIOXIDE [extracellular] <-> CARBON-DIOXIDE [cytoplasm] | several | - | - | -
CO2_mc | CARBON-DIOXIDE [mitochondrion] <-> CARBON-DIOXIDE [cytoplasm] | several | - | - | -
ACETATE_COA_LIGASE_RXN_p | CO-A + 0.9 ATP + Acetate + 0.1 aATP -> 0.45 bPPI + 0.55 H+ + AMP + ACETYL-COA + 0.55 PPi | plastid | - | - | -
INORGPYROPHOSPHAT_RXN_p: INORGPYROPHOSPHAT-RXN:Inorganic pyrophosphatase | H2O + 0.45 bPPI + 0.55 PPi -> 0.55 H+ + 2 Pi | plastid | 3.6.1.1 | (SOLYC08G083370.2) or (SOLYC03G121420.2) or (SOLYC00G112810.1) or (SOLYC04G071880.2) or (SOLYC06G068240.2) or (SOLYC01G100390.2) or (SOLYC09G010380.2) or (SOLYC02G085050.2) or (SOLYC02G069550.1) or (SOLYC01G106430.2) or (SOLYC06G062540.2) or (SOLYC12G009840.1) or (SOLYC03G117480.2) or (SOLYC10G047950.1) or (SOLYC06G062550.2) or (SOLYC06G062560.1) or (SOLYC12G055830.1) or (SOLYC07G021710.2) or (SOLYC07G007600.2) or (SOLYC03G121430.1) or (SOLYC08G013680.2) | -
PRTRANS_RXN_p: PRTRANS-RXN_p | N-5-PHOSPHORIBOSYL-ANTHRANILATE_p + 0.55 PPi + 0.45 bPPI + 0.65 H+ <-> Anthranilate + 0.8 PRPP + 0.2 aPRPP | plastid | - | - | -
ANTHRANSYN_RXN_p: ANTHRANSYN-RXN_p | Chorismate + L-Glutamine <-> Anthranilate + L-Glutamate + Pyruvate + H+ | plastid | - | - | -
GLT_MAL_pc | L-Malate [cytoplasm] + L-Glutamate [plastid] <-> L-Malate [plastid] + L-Glutamate [cytoplasm] | several | - | - | -
GLT_xc | L-Glutamate [peroxisome] <-> L-Glutamate [cytoplasm] | several | - | - | -
L_ASPARTATE_GLU_mc | L-Glutamate [cytoplasm] + L-ASPARTATE [mitochondrion] <-> L-ASPARTATE [cytoplasm] + L-Glutamate [mitochondrion] | several | - | - | -
PRO_GLU_mc | L-Glutamate [cytoplasm] + L-Proline [mitochondrion] <-> L-Proline [cytoplasm] + L-Glutamate [mitochondrion] | several | - | - | -
GLN_GLU_mc | L-Glutamate [cytoplasm] + L-Glutamine [mitochondrion] <-> L-Glutamate [mitochondrion] + L-Glutamine [cytoplasm] | several | - | - | -
Phloem_output_tx: Phloem output | 0.0240792 L-Glutamine [cytoplasm] + 0.00150495 L-Asparagine [cytoplasm] + 0.00174257 L-Isoleucine [cytoplasm] + 0.00388119 L-ALPHA-ALANINE [cytoplasm] + 0.0124356 L-Glutamate [cytoplasm] + 0.00277228 L-Valine [cytoplasm] + 0.000712871 Glycine [cytoplasm] + 0.00689109 L-Threonine [cytoplasm] + 0.00229703 4-AMINO-BUTYRATE [cytoplasm] + 0.00221782 L-Lysine [cytoplasm] + 0.0039604 L-Serine [cytoplasm] + 0.00205941 L-Leucine [cytoplasm] + 0.732673 sSUCROSE [biomass] + 0.0060198 L-ASPARTATE [cytoplasm] + 0.0693069 beta-D-Glucose [cytoplasm] + 0.0792079 FRU [cytoplasm] + 0.00570297 L-Phenylalanine [cytoplasm] + 0.00041867 L-Arginine [cytoplasm] + 0.00041867 L-Histidine [cytoplasm] + 0.00041867 L-Cysteine [cytoplasm] + 0.00041867 L-Proline [cytoplasm] + 0.00041867 L-Methionine [cytoplasm] + 0.00041867 L-Tyrosine [cytoplasm] + 0.00041867 TRYPTOPHAN_c [cytoplasm] + 0.960396 H+ [extracellular] -> X Phloem contribution [pool] + 0.960396 H+ [cytoplasm] | several | - | - | -
GLN_GLU_pc | L-Glutamine [plastid] + L-Glutamate [cytoplasm] <-> L-Glutamate [plastid] + L-Glutamine [cytoplasm] | several | - | - | -
sGLN_biomass | L-Glutamine [cytoplasm] -> sGLN [biomass] | several | - | - | -
GLN_PROTON_vc | H+ [vacuole] + L-Glutamine [cytoplasm] -> H+ [cytoplasm] + L-Glutamine [vacuole] | several | - | - | -
GLN_PROTON_rev_vc | L-Glutamine [vacuole] + H+ [vacuole] -> L-Glutamine [cytoplasm] + H+ [cytoplasm] | several | - | - | -
GMP_SYN_GLUT_RXN_c: GMP-SYN-GLUT-RXN | 0.93 XANTHOSINE-5-PHOSPHATE + 0.06 aXANTHOSINE-5-PHOSPHATE + 0.65 ATP + 0.35 aATP + H2O + L-Glutamine -> 0.74 GMP + 0.06 aGMP + L-Glutamate + AMP + 0.35 aPPI + 0.65 PPi + 0.63 H+ | cytoplasm | - | - | -
sGLU_biomass | L-Glutamate [cytoplasm] -> sGLU [biomass] | several | - | - | -
GLT_PROTON_vc | L-Glutamate [cytoplasm] + H+ [vacuole] -> L-Glutamate [vacuole] + H+ [cytoplasm] | several | - | - | -
GLT_PROTON_rev_vc | L-Glutamate [vacuole] + H+ [vacuole] -> H+ [cytoplasm] + L-Glutamate [cytoplasm] | several | - | - | -
PROTON_PPi_rev_vc | H2O [cytoplasm] + 0.25 H+ [cytoplasm] + 0.35 aPPI [cytoplasm] + 0.65 PPi [cytoplasm] -> 1.4 Pi [cytoplasm] + 0.6 aPi [cytoplasm] + H+ [vacuole] | several | - | - | -
X5P_Pi_pc | 0.7 Pi [cytoplasm] + XYLULOSE-5-PHOSPHATE [plastid] + 0.3 aPi [cytoplasm] <-> Pi [plastid] + XYLULOSE-5-PHOSPHATE [cytoplasm] + 0.3 H+ [cytoplasm] | several | - | - | -
MAL_Pi_mc | L-Malate [mitochondrion] + 0.7 Pi [cytoplasm] + 0.3 aPi [cytoplasm] <-> 0.3 H+ [cytoplasm] + L-Malate [cytoplasm] + Pi [mitochondrion] | several | - | - | -
MAL_CIT_vc | Citrate [cytoplasm] + H+ [cytoplasm] + 0.7 L-Malate [vacuole] + 0.3 aMAL [vacuole] <-> 0.8 H+ [vacuole] + L-Malate [cytoplasm] + 0.5 Citrate [vacuole] + 0.5 aCIT [vacuole] | several | - | - | -
CIT_PROTON_rev_vc | 0.5 Citrate [vacuole] + 0.5 aCIT [vacuole] + 2.5 H+ [vacuole] -> 3 H+ [cytoplasm] + Citrate [cytoplasm] | several | - | - | -
sCIT_biomass | Citrate [cytoplasm] -> sCIT [biomass] | several | - | - | -
2KG_CIT_mc | H+ [cytoplasm] + 2-KETOGLUTARATE [mitochondrion] + Citrate [cytoplasm] <-> H+ [mitochondrion] + 2-KETOGLUTARATE [cytoplasm] + Citrate [mitochondrion] | several | - | - | -
2KG_OAA_mc | OXALACETIC_ACID [cytoplasm] + 2-KETOGLUTARATE [mitochondrion] <-> 2-KETOGLUTARATE [cytoplasm] + OXALACETIC_ACID [mitochondrion] | several | - | - | -
2KG_MAL_mc | 2-KETOGLUTARATE [mitochondrion] + L-Malate [cytoplasm] <-> L-Malate [mitochondrion] + 2-KETOGLUTARATE [cytoplasm] | several | - | - | -
2KG_MAL_pc | 2-KETOGLUTARATE [plastid] + L-Malate [cytoplasm] <-> L-Malate [plastid] + 2-KETOGLUTARATE [cytoplasm] | several | - | - | -
2KG_ACONITATE_mc | H+ [cytoplasm] + CIS-ACONITATE [cytoplasm] + 2-KETOGLUTARATE [mitochondrion] <-> 2-KETOGLUTARATE [cytoplasm] + CIS-ACONITATE [mitochondrion] + H+ [mitochondrion] | several | - | - | -
2_KETOGLUTARATE_xc | 2-KETOGLUTARATE [peroxisome] <-> 2-KETOGLUTARATE [cytoplasm] | several | - | - | -
2KG_SUC_mc | 2-KETOGLUTARATE [mitochondrion] + Succinate [cytoplasm] <-> Succinate [mitochondrion] + 2-KETOGLUTARATE [cytoplasm] | several | - | - | -
2KG_ISOCITRATE_mc | THREO-DS-ISO-CITRATE [cytoplasm] + 2-KETOGLUTARATE [mitochondrion] + H+ [cytoplasm] <-> 2-KETOGLUTARATE [cytoplasm] + THREO-DS-ISO-CITRATE [mitochondrion] + H+ [mitochondrion] | several | - | - | -
OAA_ISOCITRATE_mc | OXALACETIC_ACID [mitochondrion] + H+ [cytoplasm] + THREO-DS-ISO-CITRATE [cytoplasm] <-> OXALACETIC_ACID [cytoplasm] + H+ [mitochondrion] + THREO-DS-ISO-CITRATE [mitochondrion] | several | - | - | -
OAA_Pi_mc | 0.3 aPi [cytoplasm] + 0.7 Pi [cytoplasm] + OXALACETIC_ACID [mitochondrion] <-> OXALACETIC_ACID [cytoplasm] + Pi [mitochondrion] + 0.3 H+ [cytoplasm] | several | - | - | -
OAA_MAL_mc | L-Malate [cytoplasm] + OXALACETIC_ACID [mitochondrion] <-> L-Malate [mitochondrion] + OXALACETIC_ACID [cytoplasm] | several | - | - | -
MAL_ISOCITRATE_mc | L-Malate [mitochondrion] + THREO-DS-ISO-CITRATE [cytoplasm] + H+ [cytoplasm] <-> THREO-DS-ISO-CITRATE [mitochondrion] + H+ [mitochondrion] + L-Malate [cytoplasm] | several | - | - | -
MAL_SO4_mc | L-Malate [mitochondrion] + Sulfate [cytoplasm] <-> L-Malate [cytoplasm] + Sulfate [mitochondrion] | several | - | - | -
MAL_xc | L-Malate [peroxisome] <-> L-Malate [cytoplasm] | several | - | - | -
OAA_MAL_pc | L-Malate [cytoplasm] + OXALACETIC_ACID [plastid] <-> L-Malate [plastid] + OXALACETIC_ACID [cytoplasm] | several | - | - | -
OAA_CIT_mc | H+ [cytoplasm] + Citrate [cytoplasm] + OXALACETIC_ACID [mitochondrion] <-> Citrate [mitochondrion] + H+ [mitochondrion] + OXALACETIC_ACID [cytoplasm] | several | - | - | -
SUC_CIT_mc | H+ [cytoplasm] + Citrate [cytoplasm] + Succinate [mitochondrion] <-> H+ [mitochondrion] + Succinate [cytoplasm] + Citrate [mitochondrion] | several | - | - | -
CIT_ISOCITRATE_mc | Citrate [mitochondrion] + THREO-DS-ISO-CITRATE [cytoplasm] <-> THREO-DS-ISO-CITRATE [mitochondrion] + Citrate [cytoplasm] | several | - | - | -
CIT_PROTON_vc | 0.5 H+ [vacuole] + Citrate [cytoplasm] -> 0.5 Citrate [vacuole] + 0.5 aCIT [vacuole] | several | - | - | -
CIT_xc | Citrate [peroxisome] <-> Citrate [cytoplasm] | several | - | - | -
MAL_CIT_mc | L-Malate [mitochondrion] + H+ [cytoplasm] + Citrate [cytoplasm] <-> H+ [mitochondrion] + L-Malate [cytoplasm] + Citrate [mitochondrion] | several | - | - | -
CIT_ACONITATE_mc | Citrate [mitochondrion] + CIS-ACONITATE [cytoplasm] <-> CIS-ACONITATE [mitochondrion] + Citrate [cytoplasm] | several | - | - | -
OAA_ACONITATE_mc | OXALACETIC_ACID [mitochondrion] + H+ [cytoplasm] + CIS-ACONITATE [cytoplasm] <-> OXALACETIC_ACID [cytoplasm] + CIS-ACONITATE [mitochondrion] + H+ [mitochondrion] | several | - | - | -
MAL_ACONITATE_mc | H+ [cytoplasm] + L-Malate [mitochondrion] + CIS-ACONITATE [cytoplasm] <-> CIS-ACONITATE [mitochondrion] + L-Malate [cytoplasm] + H+ [mitochondrion] | several | - | - | -
SUC_ACONITATE_mc | CIS-ACONITATE [cytoplasm] + H+ [cytoplasm] + Succinate [mitochondrion] <-> Succinate [cytoplasm] + CIS-ACONITATE [mitochondrion] + H+ [mitochondrion] | several | - | - | -
ISOCITRATE_ACONITATE_mc | CIS-ACONITATE [cytoplasm] + THREO-DS-ISO-CITRATE [mitochondrion] <-> CIS-ACONITATE [mitochondrion] + THREO-DS-ISO-CITRATE [cytoplasm] | several | - | - | -
SUC_ISOCITRATE_mc | THREO-DS-ISO-CITRATE [cytoplasm] + Succinate [mitochondrion] + H+ [cytoplasm] <-> H+ [mitochondrion] + THREO-DS-ISO-CITRATE [mitochondrion] + Succinate [cytoplasm] | several | - | - | -
SUC_xc | Succinate [peroxisome] <-> Succinate [cytoplasm] | several | - | - | -
SUC_Pi_mc | 0.7 Pi [cytoplasm] + 0.3 aPi [cytoplasm] + Succinate [mitochondrion] <-> Succinate [cytoplasm] + Pi [mitochondrion] + 0.3 H+ [cytoplasm] | several | - | - | -
SUC_FUM_mc | Fumarate [cytoplasm] + Succinate [mitochondrion] <-> Succinate [cytoplasm] + Fumarate [mitochondrion] | several | - | - | -
SUC_SO4_mc | Succinate [mitochondrion] + Sulfate [cytoplasm] <-> Sulfate [mitochondrion] + Succinate [cytoplasm] | several | - | - | -
MAL_SUC_mc | L-Malate [mitochondrion] + Succinate [cytoplasm] <-> Succinate [mitochondrion] + L-Malate [cytoplasm] | several | - | - | -
sMAL_biomass | L-Malate [cytoplasm] -> sMAL [biomass] | several | - | - | -
MAL_PROTON_vc | L-Malate [cytoplasm] + 0.3 H+ [vacuole] -> 0.7 L-Malate [vacuole] + 0.3 aMAL [vacuole] | several | - | - | -
MAL_PROTON_rev_vc | 0.7 L-Malate [vacuole] + 1.7 H+ [vacuole] + 0.3 aMAL [vacuole] -> 2 H+ [cytoplasm] + L-Malate [cytoplasm] | several | - | - | -
OAA_SUC_mc | Succinate [cytoplasm] + OXALACETIC_ACID [mitochondrion] <-> OXALACETIC_ACID [cytoplasm] + Succinate [mitochondrion] | several | - | - | -
OAA_SO4_mc | Sulfate [cytoplasm] + OXALACETIC_ACID [mitochondrion] <-> Sulfate [mitochondrion] + OXALACETIC_ACID [cytoplasm] | several | - | - | -
OAA_xc | OXALACETIC_ACID [peroxisome] <-> OXALACETIC_ACID [cytoplasm] | several | - | - | -
PEPCARBOXYKIN_RXN_c: PEPCARBOXYKIN-RXN_c | 0.65 ATP + 0.35 aATP + OXALACETIC_ACID + 0.15 H+ -> 0.5 ADP + 0.5 aADP + PHOSPHO-ENOL-PYRUVATE + CARBON-DIOXIDE | cytoplasm | - | - | -
PEP_Pi_pc | 0.7 Pi [cytoplasm] + 0.3 aPi [cytoplasm] + PHOSPHO-ENOL-PYRUVATE [plastid] <-> 0.3 H+ [cytoplasm] + PHOSPHO-ENOL-PYRUVATE [cytoplasm] + Pi [plastid] | several | - | - | -
ADP_pc | 0.8 ADP [plastid] + 0.2 aADP [plastid] + 0.5 H+ [cytoplasm] <-> 0.5 aADP [cytoplasm] + 0.2 H+ [plastid] + 0.5 ADP [cytoplasm] | several | - | - | -
ATP_ADP_Pi_pc | 0.1 H+ [plastid] + 0.1 aATP [plastid] + 0.3 aPi [cytoplasm] + 0.5 ADP [cytoplasm] + 0.7 Pi [cytoplasm] + 0.9 ATP [plastid] + 0.5 aADP [cytoplasm] <-> Pi [plastid] + 0.2 aADP [plastid] + 0.65 ATP [cytoplasm] + 0.35 aATP [cytoplasm] + 0.45 H+ [cytoplasm] + 0.8 ADP [plastid] | several | - | - | -
Plastidial_ATP_Synthase_p | 2.4 ADP [plastid] + 3 Pi [plastid] + 14 H+ [thylakoid] + 0.6 aADP [plastid] -> 11.3 H+ [plastid] + 0.3 aATP [plastid] + 3 H2O [plastid] + 2.7 ATP [plastid] | several | - | - | -
ATP_pc | 0.9 ATP [plastid] + 0.1 aATP [plastid] + 0.35 H+ [cytoplasm] <-> 0.1 H+ [plastid] + 0.65 ATP [cytoplasm] + 0.35 aATP [cytoplasm] | several | - | - | -
PROTONATP_rev_vc | H2O [cytoplasm] + 0.65 ATP [cytoplasm] + 1.45 H+ [cytoplasm] + 0.35 aATP [cytoplasm] -> 0.3 aPi [cytoplasm] + 0.5 aADP [cytoplasm] + 2 H+ [vacuole] + 0.7 Pi [cytoplasm] + 0.5 ADP [cytoplasm] | several | - | - | -
ATP_ADP_mc | 0.1 H+ [mitochondrion] + 0.1 aATP [mitochondrion] + 0.9 ATP [mitochondrion] + 0.5 aADP [cytoplasm] + 0.5 ADP [cytoplasm] <-> 0.8 ADP [mitochondrion] + 0.65 ATP [cytoplasm] + 0.35 aATP [cytoplasm] + 0.2 aADP [mitochondrion] + 0.15 H+ [cytoplasm] | several | - | - | -
Mitochondrial_ATP_Synthase_m | 2.4 ADP [mitochondrion] + 0.6 aADP [mitochondrion] + 10 H+ [mitochondrial intermembrane space] + 3 Pi [mitochondrion] -> 3 H2O [mitochondrion] + 0.3 aATP [mitochondrion] + 2.7 ATP [mitochondrion] + 7.3 H+ [mitochondrion] | several | - | - | -
ATP_AMP_mc | 0.35 H+ [cytoplasm] + AMP [cytoplasm] + 0.9 ATP [mitochondrion] + 0.1 aATP [mitochondrion] <-> 0.35 aATP [cytoplasm] + AMP [mitochondrion] + 0.1 H+ [mitochondrion] + 0.65 ATP [cytoplasm] | several | - | - | -
Protein_Processing_c | 0.1989 ATP + 0.1071 aATP + 0.306 H2O -> 0.153 aADP + 0.0918 aPi + 0.1683 H+ + Protein processing cost + 0.2142 Pi + 0.153 ADP | cytoplasm | - | - | -
pSER_biomass | Protein tranlocation cost [cytoplasm] + H2O [cytoplasm] + Charged SER tRNAs [cytoplasm] + Protein polymerisation cost [cytoplasm] + Protein processing cost [cytoplasm] -> SER_tRNAs [cytoplasm] + 2 H+ [cytoplasm] + pSER [biomass] | several | - | - | -
pTHR_biomass | Protein polymerisation cost [cytoplasm] + Charged THR tRNAs [cytoplasm] + Protein processing cost [cytoplasm] + H2O [cytoplasm] + Protein tranlocation cost [cytoplasm] -> pTHR [biomass] + THR_tRNAs [cytoplasm] + 2 H+ [cytoplasm] | several | - | - | -
pGLU_biomass | Protein tranlocation cost [cytoplasm] + Charged GLT tRNAs [cytoplasm] + H2O [cytoplasm] + Protein processing cost [cytoplasm] + Protein polymerisation cost [cytoplasm] -> 2 H+ [cytoplasm] + GLT_tRNAs [cytoplasm] + pGLU [biomass] | several | - | - | -
pLEU_biomass | Protein processing cost [cytoplasm] + Charged LEU tRNAs [cytoplasm] + Protein tranlocation cost [cytoplasm] + H2O [cytoplasm] + Protein polymerisation cost [cytoplasm] -> LEU_tRNAs [cytoplasm] + 2 H+ [cytoplasm] + pLEU [biomass] | several | - | - | -
pPHE_biomass | Protein polymerisation cost [cytoplasm] + Protein processing cost [cytoplasm] + Protein tranlocation cost [cytoplasm] + Charged PHE tRNAs [cytoplasm] + H2O [cytoplasm] -> pPHE [biomass] + PHE_tRNAs [cytoplasm] + 2 H+ [cytoplasm] | several | - | - | -
pILE_biomass | Charged ILE tRNAs [cytoplasm] + Protein processing cost [cytoplasm] + H2O [cytoplasm] + Protein polymerisation cost [cytoplasm] + Protein tranlocation cost [cytoplasm] -> 2 H+ [cytoplasm] + ILE_tRNAs [cytoplasm] + pILE [biomass] | several | - | - | -
pASP_biomass | Charged ASP tRNAs [cytoplasm] + Protein tranlocation cost [cytoplasm] + Protein polymerisation cost [cytoplasm] + Protein processing cost [cytoplasm] + H2O [cytoplasm] -> ASP_tRNAs [cytoplasm] + pASP [biomass] + 2 H+ [cytoplasm] | several | - | - | -
pVAL_biomass | Protein processing cost [cytoplasm] + Charged VAL tRNAs [cytoplasm] + Protein polymerisation cost [cytoplasm] + H2O [cytoplasm] + Protein tranlocation cost [cytoplasm] -> pVAL [biomass] + VAL_tRNAs [cytoplasm] + 2 H+ [cytoplasm] | several | - | - | -
pMET_biomass | H2O [cytoplasm] + Protein tranlocation cost [cytoplasm] + Charged MET tRNAs [cytoplasm] + Protein polymerisation cost [cytoplasm] + Protein processing cost [cytoplasm] -> 2 H+ [cytoplasm] + pMET [biomass] + MET_tRNAs [cytoplasm] | several | - | - | -
pALA_biomass | H2O [cytoplasm] + Protein processing cost [cytoplasm] + Protein polymerisation cost [cytoplasm] + Protein tranlocation cost [cytoplasm] + Charged ALA tRNAs [cytoplasm] -> ALA_tRNAs [cytoplasm] + 2 H+ [cytoplasm] + pALA [biomass] | several | - | - | -
pTYR_biomass | Charged TYR tRNAs [cytoplasm] + Protein processing cost [cytoplasm] + Protein polymerisation cost [cytoplasm] + Protein tranlocation cost [cytoplasm] + H2O [cytoplasm] -> pTYR [biomass] + TYR_tRNAs [cytoplasm] + 2 H+ [cytoplasm] | several | - | - | -
pLYS_biomass | Charged LYS tRNAs [cytoplasm] + Protein tranlocation cost [cytoplasm] + H2O [cytoplasm] + Protein polymerisation cost [cytoplasm] + Protein processing cost [cytoplasm] -> pLYS [biomass] + 2 H+ [cytoplasm] + LYS_tRNAs [cytoplasm] | several | - | - | -
pASN_biomass | Protein polymerisation cost [cytoplasm] + Protein processing cost [cytoplasm] + Charged ASN tRNAs [cytoplasm] + Protein tranlocation cost [cytoplasm] + H2O [cytoplasm] -> ASN_tRNAs [cytoplasm] + 2 H+ [cytoplasm] + pASN [biomass] | several | - | - | -
pARG_biomass | H2O [cytoplasm] + Protein processing cost [cytoplasm] + Protein polymerisation cost [cytoplasm] + Charged ARG tRNAs [cytoplasm] + Protein tranlocation cost [cytoplasm] -> 2 H+ [cytoplasm] + pARG [biomass] + ARG_tRNAs [cytoplasm] | several | - | - | -
pGLN_biomass | Protein tranlocation cost [cytoplasm] + H2O [cytoplasm] + Charged GLN tRNAs [cytoplasm] + Protein polymerisation cost [cytoplasm] + Protein processing cost [cytoplasm] -> 2 H+ [cytoplasm] + GLN_tRNAs [cytoplasm] + pGLN [biomass] | several | - | - | -
pHIS_biomass | Protein processing cost [cytoplasm] + Protein polymerisation cost [cytoplasm] + Charged HIS tRNAs [cytoplasm] + H2O [cytoplasm] + Protein tranlocation cost [cytoplasm] -> HIS_tRNAs [cytoplasm] + pHIS [biomass] + 2 H+ [cytoplasm] | several | - | - | -
pGLY_biomass | Protein tranlocation cost [cytoplasm] + Protein polymerisation cost [cytoplasm] + Protein processing cost [cytoplasm] + Charged GLY tRNAs [cytoplasm] + H2O [cytoplasm] -> 2 H+ [cytoplasm] + pGLY [biomass] + GLY_tRNAs [cytoplasm] | several | - | - | -
pTRP_biomass | Protein processing cost [cytoplasm] + Charged TRP tRNAs [cytoplasm] + Protein tranlocation cost [cytoplasm] + H2O [cytoplasm] + Protein polymerisation cost [cytoplasm] -> Charged TRP tRNAs [cytoplasm] + 2 H+ [cytoplasm] + pTRP [biomass] | several | - | - | -
pCYS_biomass | Protein processing cost [cytoplasm] + Charged_CYS_tRNAs [cytoplasm] + Protein tranlocation cost [cytoplasm] + H2O [cytoplasm] + Protein polymerisation cost [cytoplasm] -> Charged CYS tRNAs [cytoplasm] + 2 H+ [cytoplasm] + pCYS [biomass] | several | - | - | -
pPRO_biomass | Protein processing cost [cytoplasm] + Charged_PRO_tRNAs [cytoplasm] + Protein tranlocation cost [cytoplasm] + H2O [cytoplasm] + Protein polymerisation cost [cytoplasm] -> Charged PRO tRNAs [cytoplasm] + 2 H+ [cytoplasm] + pPRO [biomass] | several | - | - | -
Pi_xc | 0.7 Pi [peroxisome] + 0.3 aPi [peroxisome] + 0.3 H+ [cytoplasm] <-> 0.7 Pi [cytoplasm] + 0.3 H+ [peroxisome] + 0.3 aPi [cytoplasm] | several | - | - | -
DHAP_Pi_pc | 0.3 aPi [cytoplasm] + DIHYDROXY-ACETONE-PHOSPHATE [plastid] + 0.7 Pi [cytoplasm] <-> 0.3 H+ [cytoplasm] + DIHYDROXY-ACETONE-PHOSPHATE [cytoplasm] + Pi [plastid] | several | - | - | -
DHAP_3PGA_pc | 3-Phosphoglycerate [cytoplasm] + DIHYDROXY-ACETONE-PHOSPHATE [plastid] <-> 3-Phosphoglycerate [plastid] + DIHYDROXY-ACETONE-PHOSPHATE [cytoplasm] | several | - | - | -
GAP_3PGA_pc | Glyceraldehyde3-phosphate [plastid] + 3-Phosphoglycerate [cytoplasm] <-> Glyceraldehyde3-phosphate [cytoplasm] + 3-Phosphoglycerate [plastid] | several | - | - | -
3PGA_Pi_pc | 0.7 Pi [cytoplasm] + 3-Phosphoglycerate [plastid] + 0.3 aPi [cytoplasm] <-> Pi [plastid] + 0.3 H+ [cytoplasm] + 3-Phosphoglycerate [cytoplasm] | several | - | - | -
GAP_Pi_pc | Glyceraldehyde3-phosphate [plastid] + 0.3 aPi [cytoplasm] + 0.7 Pi [cytoplasm] <-> Glyceraldehyde3-phosphate [cytoplasm] + 0.3 H+ [cytoplasm] + Pi [plastid] | several | - | - | -
MANNPGUANYLTRANGDP_RXN_c | GDP-MANNOSE + 0.3 aPi + 0.7 Pi -> 0.5 aGDP + 0.5 GDP + 0.8 H+ + MANNOSE-1P | cytoplasm | - | - | -
G6P_Pi_pc | GLC-6-P [plastid] + 0.7 Pi [cytoplasm] + 0.3 aPi [cytoplasm] <-> 0.3 H+ [cytoplasm] + GLC-6-P [cytoplasm] + Pi [plastid] | several | - | - | -
RXN_10786_c | GDP-D-GLUCOSE + 0.7 Pi + 0.3 aPi -> 0.5 GDP + GLC-1-P + 0.8 H+ + 0.5 aGDP | cytoplasm | - | - | -
RXN0_5184_c | Heteroglycans + 0.7 Pi + 0.3 aPi <-> GLC-1-P + 0.3 H+ | cytoplasm | - | - | -
Pi_PROTON_mc | Pi [mitochondrion] + H+ [mitochondrion] <-> 0.3 aPi [cytoplasm] + 0.7 H+ [cytoplasm] + 0.7 Pi [cytoplasm] | several | - | - | -
PROTON_ATPase_c | H2O [cytoplasm] + 0.35 aATP [cytoplasm] + 0.65 ATP [cytoplasm] + 0.45 H+ [cytoplasm] -> 0.3 aPi [cytoplasm] + 0.5 aADP [cytoplasm] + 0.7 Pi [cytoplasm] + 0.5 ADP [cytoplasm] + H+ [extracellular] | several | - | - | -
AMP_ATP_xc | 0.35 aATP [cytoplasm] + 0.65 ATP [cytoplasm] + AMP [peroxisome] + 0.35 H+ [peroxisome] <-> AMP [cytoplasm] + 0.65 ATP [peroxisome] + 0.35 H+ [cytoplasm] + 0.35 aATP [peroxisome] | several | - | - | -
ACETATE_COA_LIGASE_RXN_x | CO-A + Acetate + 0.65 ATP + 0.35 aATP -> ACETYL-COA + AMP + 0.35 aPPI + 0.65 PPi | peroxisome | - | - | -
INORGPYROPHOSPHAT_RXN_x: INORGPYROPHOSPHAT-RXN:Inorganic pyrophosphatase | 0.35 aPPI + H2O + 0.65 PPi -> 1.4 Pi + 0.75 H+ + 0.6 aPi | peroxisome | 3.6.1.1 | (SOLYC08G083370.2) or (SOLYC03G121420.2) or (SOLYC00G112810.1) or (SOLYC04G071880.2) or (SOLYC06G068240.2) or (SOLYC01G100390.2) or (SOLYC09G010380.2) or (SOLYC02G085050.2) or (SOLYC02G069550.1) or (SOLYC01G106430.2) or (SOLYC06G062540.2) or (SOLYC12G009840.1) or (SOLYC03G117480.2) or (SOLYC10G047950.1) or (SOLYC06G062550.2) or (SOLYC06G062560.1) or (SOLYC12G055830.1) or (SOLYC07G021710.2) or (SOLYC07G007600.2) or (SOLYC03G121430.1) or (SOLYC08G013680.2) | -
FattyAcid_biomass | H2O [cytoplasm] + 0.35 aATP [cytoplasm] + Palmitate [cytoplasm] + 0.65 ATP [cytoplasm] -> AMP [cytoplasm] + 0.35 aPPI [cytoplasm] + FattyAcid [biomass] + 0.65 PPi [cytoplasm] | several | - | - | -
INORGPYROPHOSPHAT_RXN_c: INORGPYROPHOSPHAT-RXN:Inorganic pyrophosphatase | H2O + 0.35 aPPI + 0.65 PPi -> 0.75 H+ + 0.6 aPi + 1.4 Pi | cytoplasm | 3.6.1.1 | (SOLYC08G083370.2) or (SOLYC03G121420.2) or (SOLYC00G112810.1) or (SOLYC04G071880.2) or (SOLYC06G068240.2) or (SOLYC01G100390.2) or (SOLYC09G010380.2) or (SOLYC02G085050.2) or (SOLYC02G069550.1) or (SOLYC01G106430.2) or (SOLYC06G062540.2) or (SOLYC12G009840.1) or (SOLYC03G117480.2) or (SOLYC10G047950.1) or (SOLYC06G062550.2) or (SOLYC06G062560.1) or (SOLYC12G055830.1) or (SOLYC07G021710.2) or (SOLYC07G007600.2) or (SOLYC03G121430.1) or (SOLYC08G013680.2) | -
ATPase_tx | 0.35 aATP + 0.65 ATP + H2O -> 0.3 aPi + 0.7 Pi + 0.5 aADP + 0.5 ADP + 0.55 H+ | cytoplasm | - | - | -
Protein_Translocation_c | 0.93925 ATP + 1.445 H2O + 0.50575 aATP -> 0.7225 aADP + 0.79475 H+ + 1.0115 Pi + Protein tranlocation cost + 0.4335 aPi + 0.7225 ADP | cytoplasm | - | - | -
HEXOKINASE_RXN_MANNOSE_c: HEXOKINASE-RXN MANNOSE c | MANNOSE [cytoplasm] + 0.65 ATP [cytoplasm] + 0.35 aATP [cytoplasm] -> MANNOSE-6P [cytoplasm] + 1.15 H+ [plastid] + 0.8 ADP [plastid] + 0.2 aADP [plastid] | several | 2.7.1.1 | (SOLYC12G008510.1) or (SOLYC11G065220.1) or (SOLYC03G121070.2) or (SOLYC02G091830.2) or (SOLYC06G066440.2) or (SOLYC04G081400.2) | -
MANNOSE_6_PHOSPHATE_6_REDUCTASE_RXN_c: MANNOSE-6-PHOSPHATE-6-REDUCTASE-RXN_c | NADPH + MANNOSE-6P + 3 H+ -> MANNITOL_1P + NADP | cytoplasm | - | - | -
MANNITOL_1_PHOSPHATE_RXN_c: MANNITOL-1-PHOSPHATASE-RXN_c | MANNITOL_1P + H2O -> D-Mannitol + 1.7 H+ + 0.7 Pi + 0.3 aPi | cytoplasm | - | - | -
1.1_PERDIOD_1.255_RXN_c: 1.1.1.255-RXN_c | NAD + D-Mannitol -> H+ + MANNOSE + NADH | cytoplasm | - | - | -
FORMATETHFLIG_RXN_p: FORMATETHFLIG-RXN_p | Tetrahydrofolate [plastid] + 0.9 ATP [plastid] + 0.1 aATP [plastid] + Formate [plastid] + 0.4 H+ [plastid] -> 10-FORMYL-THF [plastid] + 0.8 ADP [plastid] + 0.2 aADP [plastid] + 0.7 Pi [cytoplasm] + 0.3 aPi [cytoplasm] | several | - | - | -
10_FORMYL_THF_pc | 10-FORMYL-THF [plastid] <-> 10-FORMYL-THF [cytoplasm] | several | - | - | -
sSUC_biomass | Succinate [cytoplasm] -> sSUC [biomass] | several | - | - | -
THREO_DS_ISO_CITRATE_xc | THREO-DS-ISO-CITRATE [peroxisome] <-> THREO-DS-ISO-CITRATE [cytoplasm] | several | - | - | -
PRO_mc | L-Proline [mitochondrion] <-> L-Proline [cytoplasm] | several | - | - | -
PRO_PROTON_vc | L-Proline [cytoplasm] + H+ [vacuole] -> H+ [cytoplasm] + L-Proline [vacuole] | several | - | - | -
PRO_PROTON_rev_vc | L-Proline [vacuole] + H+ [vacuole] -> H+ [cytoplasm] + L-Proline [cytoplasm] | several | - | - | -
L_ASPARTATE_xc | L-ASPARTATE [peroxisome] <-> L-ASPARTATE [cytoplasm] | several | - | - | -
L_ASPARTATE_PROTON_vc | H+ [vacuole] + L-ASPARTATE [cytoplasm] -> L-ASPARTATE [vacuole] + H+ [cytoplasm] | several | - | - | -
L_ASPARTATE_PROTON_rev_vc | L-ASPARTATE [vacuole] + H+ [vacuole] -> H+ [cytoplasm] + L-ASPARTATE [cytoplasm] | several | - | - | -
sASP_biomass | L-ASPARTATE [cytoplasm] -> sASP [biomass] | several | - | - | -